Cardiolipin Biosynthesis CL(10:0/19:0/i-19:0/25:0) (SMP0178933)

Organism: Homo sapiens
Category: Metabolite Pathway / Metabolic

Summary
Cardiolipin (CL) is an important component of the inner mitochondrial membrane where it constitutes about 20% of the total lipid composition. It is essential for the optimal function of numerous enzymes that are involved in mitochondrial energy metabolism (Wikipedia). Cardiolipin biosynthesis occurs mainly in the mitochondria, but there also exists an alternative synthesis route for CDP-diacylglycerol that takes place in the endoplasmic reticulum. This second route may supplement this pathway. All membrane-localized enzymes are coloured dark green in the image. First, dihydroxyacetone phosphate (or glycerone phosphate) from glycolysis is used by the cytosolic enzyme glycerol-3-phosphate dehydrogenase [NAD(+)] to synthesize sn-glycerol 3-phosphate. Second, the mitochondrial outer membrane enzyme glycerol-3-phosphate acyltransferase esterifies an acyl-group to the sn-1 position of sn-glycerol 3-phosphate to form 1-acyl-sn-glycerol 3-phosphate (lysophosphatidic acid or LPA). Third, the enzyme 1-acyl-sn-glycerol-3-phosphate acyltransferase converts LPA into phosphatidic acid (PA or 1,2-diacyl-sn-glycerol 3-phosphate) by esterifying an acyl-group to the sn-2 position of the glycerol backbone. PA is then transferred to the inner mitochondrial membrane to continue cardiolipin synthesis. Fourth, magnesium-dependent phosphatidate cytidylyltransferase catalyzes the conversion of PA into CDP-diacylglycerol. Fifth, CDP-diacylglycerol--glycerol-3-phosphate 3-phosphatidyltransferase synthesizes phosphatidylglycerophosphate (PGP). Sixth, phosphatidylglycerophosphatase and protein-tyrosine phosphatase dephosphorylates PGP to form phosphatidylglycerol (PG). Last, cardiolipin synthase catalyzes the synthesis of cardiolipin by transferring a phosphatidyl group from a second CDP-diacylglycerol to PG. It requires a divalent metal cation cofactor.

References
PMID 16678169, PMID 21173190, PMID 22409430, PMID 18238778, PMID 16460752, PMID 24549054, PMID 7772607, PMID 14702039, PMID 17974005